A KEGG organism pathway
Organism: Listeria monocytogenes R479a (serotype 1/2a) (Prokaryotes > Bacteria > Bacilli > Listeria)
Derived from the reference map by orthology, which does not show that the pathway is active here.

Reaction sequence 1 (genes listed for only part of it):
Step 1: L-Glutamate => 4-Aminobutanoate. L-Glutamate <=> 4-Aminobutanoate + CO2 (R00261, EC 4.1.1.15). Catalysed by glutamate decarboxylase: gadA (LMR479A_0456), gadB (LMR479A_2484), LMR479A_2558.
Step 2: 4-Aminobutanoate <=> Succinate semialdehyde. Reaction R01648 or R10178. No gene is listed for this step.
Step 3: Succinate semialdehyde => Succinate. Succinate semialdehyde + NAD+ + H2O <=> Succinate + NADH + H+ (R00713, EC 1.2.1.16). Catalysed by succinate-semialdehyde dehydrogenase / glutarate-semialdehyde dehydrogenase: gabD (LMR479A_0936). Alternatively: Succinate semialdehyde + NADP+ + H2O <=> Succinate + NADPH + H+ (R00714, EC 1.2.1.16, 1.2.1.79). Catalysed by succinate-semialdehyde dehydrogenase / glutarate-semialdehyde dehydrogenase: gabD.

Further reactions:
Acetyl-CoA <=> Acetoacetyl-CoA. 2 Acetyl-CoA <=> CoA + Acetoacetyl-CoA (R00238, EC 2.3.1.9). Catalysed by acetyl-CoA C-acetyltransferase: thlA (LMR479A_1503).
Acetoacetyl-CoA + Acetyl-CoA => (S)-3-Hydroxy-3-methylglutaryl-CoA. (S)-3-Hydroxy-3-methylglutaryl-CoA + CoA <=> Acetyl-CoA + H2O + Acetoacetyl-CoA (R01978, EC 2.3.3.10). Catalysed by hydroxymethylglutaryl-CoA synthase: LMR479A_1504.
Pyruvate => Acetyl-CoA. Acetyl-CoA + Formate <=> CoA + Pyruvate (R00212, EC 2.3.1.54). Catalysed by formate C-acetyltransferase: pflB (LMR479A_1494), pfl (LMR479A_2026).
Pyruvate => (S)-2-Acetolactate. (S)-2-Acetolactate + CO2 <=> 2 Pyruvate (R00226, EC 2.2.1.6). Catalysed by acetolactate synthase I/II/III large subunit: ilvB (LMR479A_2094), alsS (LMR479A_2116); acetolactate synthase I/III small subunit: ilvH (LMR479A_2095).
(S)-2-Acetolactate => (R)-Acetoin. (S)-2-Acetolactate <=> (R)-Acetoin + CO2 (R02948, EC 4.1.1.5). Catalysed by acetolactate decarboxylase: alsD (LMR479A_2102).
Pyruvate => Acetyl-CoA. 2 Reduced ferredoxin + Acetyl-CoA + CO2 + 2 H+ <=> 2 Oxidized ferredoxin + Pyruvate + CoA (R01196, EC 1.2.7.1). Catalysed by pyruvate-ferredoxin/flavodoxin oxidoreductase: nifJ (LMR479A_0847).
Butanal => Butanoyl-CoA. Butanal + CoA + NAD+ <=> Butanoyl-CoA + NADH + H+ (R01172, EC 1.2.1.10). Catalysed by acetaldehyde dehydrogenase (acetylating): LMR479A_1200; acetaldehyde dehydrogenase / alcohol dehydrogenase: ADH (LMR479A_1731).
Butanoyl-CoA <=> Butanoylphosphate. Butanoyl-CoA + Orthophosphate <=> CoA + Butanoylphosphate (R01174, EC 2.3.1.19). Catalysed by phosphate butyryltransferase: ptb (LMR479A_1456).
Butanoic acid <=> Butanoylphosphate. ATP + Butanoic acid <=> ADP + Butanoylphosphate (R01688, EC 2.7.2.7). Catalysed by butyrate kinase: buk (LMR479A_1457).

This pathway is Butanoate metabolism - Listeria monocytogenes R479a (serotype 1/2a).
KEGG pathway lmr00650
Class: Metabolism > Carbohydrate metabolism
